One subsystem of sve_target_model_sco_complete (kaist-sbml/gem), a genome-scale metabolic model of an organism or community that the file does not name: 4 reactions and 10 genes.

- 3-Oxoadipyl-CoA + CoA <=> Succinyl-CoA + Acetyl-CoA in the cytoplasm. succinyl-CoA:acetyl-CoA C-acyltransferase;, encoded by SVEN_RS09860.
- 2-phenylacetamide + H2O <=> Phenylacetic acid + Ammonium in the cytoplasm. 2-phenylacetamide amidohydrolase, encoded by SVEN_RS28565.
- H2O + 5-Carboxy-2-pentenoyl-CoA <=> (3S)-3-Hydroxyadipyl-CoA in the cytoplasm. (3S)-3-hydroxyacyl-CoA hydro-lyase, encoded by SVEN_RS28785 or SVEN_RS02310 or SVEN_RS27670 or SVEN_RS15340 or SVEN_RS08145 or SVEN_RS01330 or SVEN_RS00115.
- H+ + L-Phenylalanine <=> phenylethylamine + CO2 in the cytoplasm. L-phenylalanine carboxy-lyase (phenylethylamine-forming), encoded by SVEN_RS03080.

Subsystem: Phenylalanine metabolism